One subsystem of 76859.52 (emmamglass/PATHGENN), a genome-scale metabolic model of Fusobacterium animalis: 9 reactions and 9 genes.
The model file names no subsystems; reactions are grouped by the subsystem or pathway that their identifiers have in BiGG, VMH, KEGG or MetaCyc, so a group may be only a fragment of its pathway.
The model names genes by KEGG entries, such as vow:A9237_26250. These are probably homologs, not this organism's own genes.

1. GTP 7,8-8,9-dihydrolase (diphosphate-forming), EC 3.5.4.25
   3 H2O + GTP => Formate + 2,5-Diamino-6-(5'-phosphoribosylamino)-4-pyrimidineone + PPi + 3 H+  (cytosol)
   Genes: vow:A9237_26250 or fus:HMPREF0409_01673

2. 2,5-Diamino-6-hydroxy-4-(5-phosphoribosylamino)-pyrimidine 2-aminohydrolase, EC 3.5.4.26
   H2O + H+ + 2,5-Diamino-6-(5'-phosphoribosylamino)-4-pyrimidineone => 5-Amino-6--5-phosphoribosylaminouracil + NH3  (cytosol)
   Genes: fne:FSDG_01683

3. 5-Amino-6-(5-Phosphoribitylamino)Uracil:Nadp+ 1'-Oxidoreductase, EC 1.1.1.193
   5-Amino-6--5-phosphoribitylaminouracil + NADP <=> NADPH + H+ + 5-Amino-6--5-phosphoribosylaminouracil  (cytosol)
   Genes: fne:FSDG_01683

4. 3,4-Dihydroxy-2-butanone 4-phosphate synthase, EC 4.1.99.12
   D-Ribulose5-phosphate => Formate + H+ + 3-4-dihydroxy-2-butanone4-phosphate  (cytosol)
   Genes: fus:HMPREF0409_01673

5. 5-amino-6-(D-ribitylamino)uracil butanedionetransferase, EC 2.5.1.78
   4--1-D-Ribitylamino-5-aminouracil + 3-4-dihydroxy-2-butanone4-phosphate => Phosphate + 6-7-Dimethyl-8--1-D-ribityllumazine + 2 H2O + H+  (cytosol)
   Genes: fne:FSDG_01684

6. 6,7-Dimethyl-8-(1-D-ribityl)lumazine:6,7-dimethyl-8-(1-D-ribityl), EC 2.5.1.9
   H+ + 2 6-7-Dimethyl-8--1-D-ribityllumazine => Riboflavin + 4--1-D-Ribitylamino-5-aminouracil  (cytosol)
   Genes: fne:FSDG_01682

7. ATP:riboflavin 5'-phosphotransferase, EC 2.7.1.26
   Riboflavin + ATP <=> FMN + ADP  (cytosol)
   Genes: sbr:SY1_23010 or fus:HMPREF0409_00872

8. ATP:FMN adenylyltransferase, EC 2.7.7.2
   ATP + FMN => PPi + FAD  (cytosol)
   Genes: sbr:SY1_23010 or fus:HMPREF0409_00872

9. 5-amino-6-(5-phosphoribitylamino)uracil phosphatase, EC 3.1.3.-, 3.1.3.104
   H2O + 5-Amino-6--5-phosphoribitylaminouracil => Phosphate + 4--1-D-Ribitylamino-5-aminouracil  (cytosol)
   Genes: fpei:C4N17_02790 or mcak:MCCS_08180

Subsystem: Riboflavin metabolism